Styrene degradation in Prochlorococcus marinus (strain MIT 9515)
Subsystem of Path2Models BMID000000142030, a genome-scale metabolic model of Prochlorococcus marinus (strain MIT 9515). It holds 1 reaction and 1 gene.
The model assigns no subsystems; reactions are grouped by the KEGG pathway of their KEGG reaction, so a group may be only a fragment of its pathway. Arrows are two-way because the pipeline did not curate directions.

1. phenylacetonitrile aminohydrolase (MNXR17615_i), EC 3.5.5.1
   2 H2O + phenylacetonitrile <=> NH4(+) + phenylacetate  (intracellular)
   Genes: P9515_RS03380 [P9515_06801]